One subsystem of GCA_030296915.1 (dienerlab/2026_strain_course), a genome-scale metabolic model of an organism or community that the file does not name: 40 reactions and 8 genes.

1. Butyryl-[acyl-carrier protein]:malonyl-CoA C-acyltransferase(decarboxylating, oxoacyl- and enoyl-reducing), EC 1.3.1.9
   H+ + NADH + But-2-enoyl-[acyl-carrier protein] → NAD + Butyryl-ACP  (cytosol)
   Genes: AP028031_1_1612 or AP028031_1_379

2. butyryl-[acyl-carrier protein]:malonyl-[acyl-carrier-protein] C-acyltransferase (decarboxylating), EC 2.3.1.179, 2.3.1.41
   H+ + Butyryl-ACP + Malonyl-acyl-carrierprotein- → CO2 + 3-Oxohexanoyl-[acp] + ACP  (cytosol)
   Genes: AP028031_1_2393 or AP028031_1_2394 or AP028031_1_379 or AP028031_1_973

3. (3R)-3-Hydroxyhexanoyl-[acyl-carrier-protein]:NADP+ oxidoreductase, EC 1.1.1.100
   NADP + D-3-Hydroxyhexanoyl-[acp] ⇌ H+ + NADPH + 3-Oxohexanoyl-[acp]  (cytosol)
   Genes: AP028031_1_2394 or AP028031_1_379

4. acetyl-CoA:[acyl-carrier-protein] S-acetyltransferase, EC 2.3.1.180
   Acetyl-CoA + ACP ⇌ CoA + Acetyl-ACP  (cytosol)
   Genes: AP028031_1_2394 or AP028031_1_379 or AP028031_1_973

5. Acyl-[acyl-carrier-protein]:malonyl-[acyl-carrier-protein] C-acyltransferase (decarboxylating), EC 2.3.1.179, 2.3.1.41
   H+ + Malonyl-acyl-carrierprotein- + Acetyl-ACP → CO2 + Acetoacetyl-ACP + ACP  (cytosol)
   Genes: AP028031_1_2393 or AP028031_1_2394 or AP028031_1_379 or AP028031_1_973

6. (3R)-3-Hydroxybutanoyl-[acyl-carrier protein]:NADP+ oxidoreductase, EC 1.1.1.100
   NADP + (R)-3-Hydroxybutanoyl-[acyl-carrier protein] ⇌ H+ + NADPH + Acetoacetyl-ACP  (cytosol)
   Genes: AP028031_1_2394 or AP028031_1_379

7. Malonyl-CoA:[acyl-carrier-protein] S-malonyltransferase, EC 2.3.1.39
   Malonyl-CoA + ACP → CoA + Malonyl-acyl-carrierprotein-  (cytosol)
   Genes: AP028031_1_2394 or AP028031_1_2395 or AP028031_1_379

8. Octanoyl-[acyl-carrier protein]:malonyl-[acyl-carrier-protein] C-acyltransferase (decarboxylating), EC 2.3.1.179, 2.3.1.41
   H+ + Octanoyl-ACP + Malonyl-acyl-carrierprotein- → CO2 + 3-oxodecanoyl-acp + ACP  (cytosol)
   Genes: AP028031_1_2393 or AP028031_1_2394 or AP028031_1_379 or AP028031_1_973

9. (3R)-3-Hydroxydecanoyl-[acyl-carrier-protein]:NADP+ oxidoreductase, EC 1.1.1.100
   H+ + NADPH + 3-oxodecanoyl-acp → NADP + (R)-3-Hydroxydecanoyl-[acyl-carrier protein]  (cytosol)
   Genes: AP028031_1_2394 or AP028031_1_379

10. (3R)-3-Hydroxybutanoyl-[acyl-carrier-protein] hydro-lyase, EC 2.3.1.85, 2.3.1.86
   (R)-3-Hydroxydecanoyl-[acyl-carrier protein] ⇌ H2O + (2E)-Decenoyl-[acp]  (cytosol)
   Genes: AP028031_1_2394 or AP028031_1_379

11. Decanoyl-[acyl-carrier protein]:malonyl-CoA C-acyltransferase(decarboxylating, oxoacyl- and enoyl-reducing), EC 1.3.1.9
   H+ + NADH + (2E)-Decenoyl-[acp] → NAD + Decanoyl-ACP  (cytosol)
   Genes: AP028031_1_1612 or AP028031_1_379

12. Decanoyl-[acyl-carrier protein]:malonyl-[acyl-carrier-protein] C-acyltransferase (decarboxylating), EC 2.3.1.179, 2.3.1.41
   H+ + Decanoyl-ACP + Malonyl-acyl-carrierprotein- → CO2 + 3-oxododecanoyl-acp + ACP  (cytosol)
   Genes: AP028031_1_2393 or AP028031_1_2394 or AP028031_1_379 or AP028031_1_973

13. (3R)-3-Hydroxydodecanoyl-[acyl-carrier-protein]:NADP+ oxidoreductase, EC 1.1.1.100
   NADP + D-3-Hydroxydodecanoyl-[acp] ⇌ H+ + NADPH + 3-oxododecanoyl-acp  (cytosol)
   Genes: AP028031_1_2394 or AP028031_1_379

14. fatty-acyl-ACP hydrolase, EC 3.1.2.14
   H2O + Decanoyl-ACP → H+ + ACP + Decanoate  (cytosol)

15. Decanoyl-[acyl-carrier protein]:malonyl-CoA C-acyltransferase(decarboxylating, oxoacyl- and enoyl-reducing and thioester-hydrolysing), EC 2.3.1.85, 2.3.1.86
   H+ + NADPH + (2E)-Decenoyl-[acp] → NADP + Decanoyl-ACP  (cytosol)
   Genes: AP028031_1_379

16. Tetradecanoyl-[acyl-carrier protein]:malonyl-[acyl-carrier-protein] C-acyltransferase (decarboxylating), EC 2.3.1.179, 2.3.1.41
   H+ + Myristoyl-ACP + Malonyl-acyl-carrierprotein- → CO2 + 3-oxohexadecanoyl-acp + ACP  (cytosol)
   Genes: AP028031_1_2393 or AP028031_1_2394 or AP028031_1_379 or AP028031_1_973

17. (3R)-3-Hydroxypalmitoyl-[acyl-carrier-protein]:NADP+ oxidoreductase, EC 1.1.1.100
   NADP + R-3-hydroxypalmitoyl-acyl-carrierprotein- ⇌ H+ + NADPH + 3-oxohexadecanoyl-acp  (cytosol)
   Genes: AP028031_1_2394 or AP028031_1_379

18. dodecanoyl-[acyl-carrier-protein]:malonyl-[acyl-carrier-protein] C-acyltransferase (decarboxylating), EC 2.3.1.179, 2.3.1.41
   H+ + Dodecanoyl-ACP + Malonyl-acyl-carrierprotein- → CO2 + 3-oxotetradecanoyl-acp + ACP  (cytosol)
   Genes: AP028031_1_2393 or AP028031_1_2394 or AP028031_1_379 or AP028031_1_973

19. (3R)-3-Hydroxytetradecanoyl-[acyl-carrier-protein]:NADP+ oxidoreductase, EC 1.1.1.100
   NADP + HMA ⇌ H+ + NADPH + 3-oxotetradecanoyl-acp  (cytosol)
   Genes: AP028031_1_2394 or AP028031_1_379

20. hexanoyl-[acyl-carrier protein]:malonyl-[acyl-carrier-protein] C-acyltransferase (decarboxylating), EC 2.3.1.179, 2.3.1.41
   H+ + Hexanoyl-ACP + Malonyl-acyl-carrierprotein- → CO2 + 3-oxooctanoyl-acp + ACP  (cytosol)
   Genes: AP028031_1_2393 or AP028031_1_2394 or AP028031_1_379 or AP028031_1_973

21. (3R)-3-Hydroxyoctanoyl-[acyl-carrier-protein]:NADP+ oxidoreductase, EC 1.1.1.100
   NADP + (R)-3-Hydroxyoctanoyl-[acyl-carrier protein] ⇌ H+ + NADPH + 3-oxooctanoyl-acp  (cytosol)
   Genes: AP028031_1_2394 or AP028031_1_379

22. Dodecanoyl-[acyl-carrier protein]:malonyl-CoA C-acyltransferase(decarboxylating, oxoacyl- and enoyl-reducing), EC 1.3.1.9
   H+ + NADH + (2E)-Dodecenoyl-[acp] → NAD + Dodecanoyl-ACP  (cytosol)
   Genes: AP028031_1_1612 or AP028031_1_379

23. Dodecanoyl-[acyl-carrier-protein] hydrolase, EC 3.1.2.21
   H2O + Dodecanoyl-ACP → H+ + ACP + ddca  (cytosol)
   Genes: AP028031_1_1255 or AP028031_1_2258

24. (3R)-3-Hydroxybutanoyl-[acyl-carrier-protein] hydro-lyase, EC 2.3.1.85, 2.3.1.86
   D-3-Hydroxyhexanoyl-[acp] ⇌ H2O + (2E)-Hexenoyl-[acp]  (cytosol)
   Genes: AP028031_1_2394 or AP028031_1_379

25. Hexanoyl-[acyl-carrier protein]:malonyl-CoA C-acyltransferase(decarboxylating, oxoacyl- and enoyl-reducing), EC 1.3.1.9
   H+ + NADH + (2E)-Hexenoyl-[acp] → NAD + Hexanoyl-ACP  (cytosol)
   Genes: AP028031_1_1612 or AP028031_1_379

26. Hexanoyl-[acyl-carrier protein]:oxoacyl- and enoyl-reducing and thioester-hydrolysing), EC 2.3.1.85, 2.3.1.86
   H+ + NADPH + (2E)-Hexenoyl-[acp] → NADP + Hexanoyl-ACP  (cytosol)
   Genes: AP028031_1_379

27. (3R)-3-Hydroxypalmitoyl-[acyl-carrier-protein] hydro-lyase, EC 2.3.1.85, 2.3.1.86
   R-3-hydroxypalmitoyl-acyl-carrierprotein- ⇌ H2O + (2E)-Hexadecenoyl-[acp]  (cytosol)
   Genes: AP028031_1_2394 or AP028031_1_379

28. Hexadecanoyl-[acyl-carrier protein]:malonyl-CoA C-acyltransferase(decarboxylating, oxoacyl- and enoyl-reducing), EC 1.3.1.9
   H+ + NADH + (2E)-Hexadecenoyl-[acp] → NAD + hexadecanoyl-acp  (cytosol)
   Genes: AP028031_1_1612 or AP028031_1_379

29. Hexadecanoyl-[acyl-carrier protein:malonyl-CoA C-acyltransferase(decarboxylating, oxoacyl- and enoyl-reducing and thioester-hydrolysing), EC 2.3.1.85, 2.3.1.86
   H+ + NADPH + (2E)-Hexadecenoyl-[acp] → NADP + hexadecanoyl-acp  (cytosol)
   Genes: AP028031_1_379

30. (3R)-3-Hydroxybutanoyl-[acyl-carrier-protein] hydro-lyase, EC 2.3.1.85, 2.3.1.86
   (R)-3-Hydroxyoctanoyl-[acyl-carrier protein] → H2O + (2E)-Octenoyl-[acp]  (cytosol)
   Genes: AP028031_1_2394 or AP028031_1_379

31. Octanoyl-[acyl-carrier protein]:malonyl-CoA C-acyltransferase(decarboxylating, oxoacyl- and enoyl-reducing), EC 1.3.1.9
   H+ + NADH + (2E)-Octenoyl-[acp] → NAD + Octanoyl-ACP  (cytosol)
   Genes: AP028031_1_1612 or AP028031_1_379

32. fatty-acyl-ACP hydrolase, EC 3.1.2.14
   H2O + Octanoyl-ACP → H+ + ACP + octanoate  (cytosol)

33. Octanoyl-[acyl-carrier protein]:malonyl-CoA C-acyltransferase(decarboxylating, oxoacyl- and enoyl-reducing and thioester-hydrolysing), EC 2.3.1.85, 2.3.1.86
   H+ + NADPH + (2E)-Octenoyl-[acp] → NADP + Octanoyl-ACP  (cytosol)
   Genes: AP028031_1_379

34. (3R)-3-Hydroxypalmitoyl-[acyl-carrier-protein] hydro-lyase, EC 2.3.1.85, 2.3.1.86
   HMA ⇌ H2O + (2E)-Tetradecenoyl-[acp]  (cytosol)
   Genes: AP028031_1_2394 or AP028031_1_379

35. Tetradecanoyl-[acyl-carrier protein]:malonyl-CoA C-acyltransferase(decarboxylating, oxoacyl- and enoyl-reducing), EC 1.3.1.9
   H+ + NADH + (2E)-Tetradecenoyl-[acp] → NAD + Myristoyl-ACP  (cytosol)
   Genes: AP028031_1_1612 or AP028031_1_379

36. fatty-acyl-ACP hydrolase, EC 3.1.2.14
   H2O + Myristoyl-ACP → H+ + ACP + Myristic acid  (cytosol)

37. Tetradecanoyl-[acyl-carrier protein]:malonyl-CoA C-acyltransferase(decarboxylating, oxoacyl- and enoyl-reducing and thioester-hydrolysing), EC 2.3.1.85, 2.3.1.86
   H+ + NADPH + (2E)-Tetradecenoyl-[acp] → NADP + Myristoyl-ACP  (cytosol)
   Genes: AP028031_1_379

38. Dodecanoyl-[acyl-carrier protein]: malonyl-CoA C-acyltransferase(decarboxylating, oxoacyl- and enoyl-reducing and thioester-hydrolysing), EC 2.3.1.85, 2.3.1.86
   H+ + NADPH + (2E)-Dodecenoyl-[acp] → NADP + Dodecanoyl-ACP  (cytosol)
   Genes: AP028031_1_379

39. fatty-acyl-ACP hydrolase, EC 3.1.2.14
   H2O + Octadecanoyl-ACP → H+ + ACP + ocdca  (cytosol)

40. RXN-9548, EC 3.1.2.14
   H2O + Stearoyl-[acyl-carrier protein] → H+ + ACP + ocdca  (cytosol)

Subsystem: palmitate biosynthesis I (type I fatty acid synthase)